A KEGG organism pathway
Organism: Comamonas serinivorans (Prokaryotes > Bacteria > Betaproteobacteria > Comamonas) (part 2 of 8)
Genes are placed on KEGG's reference pathway by orthology. The organism may not use every step.

[Reaction sequence 6]
7. N1-(5-Phospho-alpha-D-ribosyl)-5,6-dimethylbenzimidazole <=> alpha-Ribazole. N1-(5-Phospho-alpha-D-ribosyl)-5,6-dimethylbenzimidazole + H2O <=> alpha-Ribazole + Orthophosphate (R04594, EC 3.1.3.73). Catalysed by alpha-ribazole phosphatase: CCO03_14255, CCO03_14660.
8. Adenosine-GDP-cobinamide + alpha-Ribazole <=> Cobamide coenzyme. Cobamide coenzyme + GMP <=> Adenosine-GDP-cobinamide + alpha-Ribazole (R05223, EC 2.7.8.26). Catalysed by adenosylcobinamide-GDP ribazoletransferase: CCO03_14260.

[Reaction sequence 7]
1. GTP <=> 2,5-Diamino-6-(5-phospho-D-ribosylamino)pyrimidin-4(3H)-one. GTP + 4 H2O <=> Formate + 2,5-Diamino-6-(5-phospho-D-ribosylamino)pyrimidin-4(3H)-one + 2 Orthophosphate (R00425, EC 3.5.4.25). Catalysed by 3,4-dihydroxy 2-butanone 4-phosphate synthase / GTP cyclohydrolase II: CCO03_10620.
2. 2,5-Diamino-6-(5-phospho-D-ribosylamino)pyrimidin-4(3H)-one <=> 5-Amino-6-(5'-phosphoribosylamino)uracil. 2,5-Diamino-6-(5-phospho-D-ribosylamino)pyrimidin-4(3H)-one + H2O <=> 5-Amino-6-(5'-phosphoribosylamino)uracil + Ammonia (R03459, EC 3.5.4.26). Catalysed by diaminohydroxyphosphoribosylaminopyrimidine deaminase / 5-amino-6-(5-phosphoribosylamino)uracil reductase: CCO03_06050.
3. 5-Amino-6-(5'-phosphoribosylamino)uracil <=> 5-Amino-6-(5'-phospho-D-ribitylamino)uracil. 5-Amino-6-(5'-phospho-D-ribitylamino)uracil + NADP+ <=> 5-Amino-6-(5'-phosphoribosylamino)uracil + NADPH + H+ (R03458, EC 1.1.1.193). Catalysed by diaminohydroxyphosphoribosylaminopyrimidine deaminase / 5-amino-6-(5-phosphoribosylamino)uracil reductase: CCO03_06050.
4. 5-Amino-6-(5'-phospho-D-ribitylamino)uracil <=> 5-Amino-6-(1-D-ribitylamino)uracil. 5-Amino-6-(5'-phospho-D-ribitylamino)uracil + H2O <=> 5-Amino-6-(1-D-ribitylamino)uracil + Orthophosphate (R07280, EC 3.1.3.104). Catalysed by FMN hydrolase / 5-amino-6-(5-phospho-D-ribitylamino)uracil phosphatase: CCO03_06820.
5. New starting compound: D-Ribulose 5-phosphate <=> L-3,4-Dihydroxybutan-2-one 4-phosphate. D-Ribulose 5-phosphate <=> L-3,4-Dihydroxybutan-2-one 4-phosphate + Formate (R07281, EC 4.1.99.12). Catalysed by 3,4-dihydroxy 2-butanone 4-phosphate synthase / GTP cyclohydrolase II: CCO03_10620.
6. 5-Amino-6-(1-D-ribitylamino)uracil + L-3,4-Dihydroxybutan-2-one 4-phosphate <=> 6,7-Dimethyl-8-(D-ribityl)lumazine. 5-Amino-6-(1-D-ribitylamino)uracil + L-3,4-Dihydroxybutan-2-one 4-phosphate <=> 6,7-Dimethyl-8-(D-ribityl)lumazine + 2 H2O + Orthophosphate (R04457, EC 2.5.1.78). Catalysed by 6,7-dimethyl-8-ribityllumazine synthase: CCO03_10625, CCO03_16200.
7. 6,7-Dimethyl-8-(D-ribityl)lumazine <=> Riboflavin. 2 6,7-Dimethyl-8-(D-ribityl)lumazine <=> Riboflavin + 5-Amino-6-(1-D-ribitylamino)uracil (R00066, EC 2.5.1.9). Catalysed by riboflavin synthase: CCO03_10615.
8. Riboflavin <=> FMN. ATP + Riboflavin <=> ADP + FMN (R00549, EC 2.7.1.26). Catalysed by riboflavin kinase / FMN adenylyltransferase: CCO03_09000.
9. FMN <=> FAD. ATP + FMN <=> Diphosphate + FAD (R00161, EC 2.7.7.2). Catalysed by riboflavin kinase / FMN adenylyltransferase: CCO03_09000.

[Reaction sequence 8 (genes listed for only part of it)]
1. 5-Phospho-alpha-D-ribose 1-diphosphate <=> 1-(5-Phospho-D-ribosyl)-ATP. 1-(5-Phospho-D-ribosyl)-ATP + Diphosphate <=> ATP + 5-Phospho-alpha-D-ribose 1-diphosphate (R01071, EC 2.4.2.17). Catalysed by ATP phosphoribosyltransferase: CCO03_03665; ATP phosphoribosyltransferase regulatory subunit: CCO03_09310.
2. 1-(5-Phospho-D-ribosyl)-ATP <=> Phosphoribosyl-AMP. 1-(5-Phospho-D-ribosyl)-ATP + H2O <=> Phosphoribosyl-AMP + Diphosphate (R04035, EC 3.6.1.31). Catalysed by phosphoribosyl-ATP pyrophosphohydrolase: CCO03_05165.
3. Phosphoribosyl-AMP <=> 5-(5-Phospho-D-ribosylaminoformimino)-1-(5-phosphoribosyl)-imidazole-4-carboxamide. Phosphoribosyl-AMP + H2O <=> 5-(5-Phospho-D-ribosylaminoformimino)-1-(5-phosphoribosyl)-imidazole-4-carboxamide (R04037, EC 3.5.4.19). Catalysed by phosphoribosyl-AMP cyclohydrolase: hisI (CCO03_05160).
4. 5-(5-Phospho-D-ribosylaminoformimino)-1-(5-phosphoribosyl)-imidazole-4-carboxamide <=> N-(5'-Phospho-D-1'-ribulosylformimino)-5-amino-1-(5''-phospho-D-ribosyl)-4-imidazolecarboxamide (R04640, EC 5.3.1.16). Catalysed by phosphoribosylformimino-5-aminoimidazole carboxamide ribotide isomerase: CCO03_14580.
5. N-(5'-Phospho-D-1'-ribulosylformimino)-5-amino-1-(5''-phospho-D-ribosyl)-4-imidazolecarboxamide <=> D-erythro-1-(Imidazol-4-yl)glycerol 3-phosphate. N-(5'-Phospho-D-1'-ribulosylformimino)-5-amino-1-(5''-phospho-D-ribosyl)-4-imidazolecarboxamide + L-Glutamine <=> D-erythro-1-(Imidazol-4-yl)glycerol 3-phosphate + 1-(5'-Phosphoribosyl)-5-amino-4-imidazolecarboxamide + L-Glutamate (R04558, EC 4.3.2.10). Catalysed by imidazole glycerol-phosphate synthase subunit HisF: CCO03_05155; imidazole glycerol-phosphate synthase subunit HisH: CCO03_14585.
6. D-erythro-1-(Imidazol-4-yl)glycerol 3-phosphate <=> 3-(Imidazol-4-yl)-2-oxopropyl phosphate. D-erythro-1-(Imidazol-4-yl)glycerol 3-phosphate <=> 3-(Imidazol-4-yl)-2-oxopropyl phosphate + H2O (R03457, EC 4.2.1.19). Catalysed by imidazoleglycerol-phosphate dehydratase: CCO03_14590.
7. 3-(Imidazol-4-yl)-2-oxopropyl phosphate <=> L-Histidinol phosphate. L-Histidinol phosphate + 2-Oxoglutarate <=> 3-(Imidazol-4-yl)-2-oxopropyl phosphate + L-Glutamate (R03243, EC 2.6.1.9). Catalysed by histidinol-phosphate aminotransferase: CCO03_12510, CCO03_14595, CCO03_15330.
8. L-Histidinol phosphate <=> L-Histidinol. Reaction R03013. No gene is listed for this step.
9. L-Histidinol <=> L-Histidinal. L-Histidinol + NAD+ <=> L-Histidinal + NADH + H+ (R03012, EC 1.1.1.23). Catalysed by histidinol dehydrogenase: CCO03_04695.
10. L-Histidinal <=> L-Histidine. L-Histidinal + H2O + NAD+ <=> L-Histidine + NADH + H+ (R01163, EC 1.1.1.23). Catalysed by histidinol dehydrogenase: CCO03_04695.

[Reaction sequence 9]
1. Oxaloacetate <=> Phosphoenolpyruvate. GTP + Oxaloacetate <=> GDP + Phosphoenolpyruvate + CO2 (R00431, EC 4.1.1.32). Catalysed by phosphoenolpyruvate carboxykinase (GTP): CCO03_01230. Alternatively: ITP + Oxaloacetate <=> IDP + Phosphoenolpyruvate + CO2 (R00726, EC 4.1.1.32). Catalysed by phosphoenolpyruvate carboxykinase (GTP): CCO03_01230.
2. Phosphoenolpyruvate <=> 2-Phospho-D-glycerate. 2-Phospho-D-glycerate <=> Phosphoenolpyruvate + H2O (R00658, EC 4.2.1.11). Catalysed by enolase 1/2/3: CCO03_11165.
3. 2-Phospho-D-glycerate <=> 3-Phospho-D-glycerate (R01518, EC 5.4.2.11). Catalysed by 2,3-bisphosphoglycerate-dependent phosphoglycerate mutase: gpmA (CCO03_15370); 2,3-bisphosphoglycerate-dependent phosphoglycerate mutase: CCO03_16135.
4. 3-Phospho-D-glycerate <=> 3-Phospho-D-glyceroyl phosphate. ATP + 3-Phospho-D-glycerate <=> ADP + 3-Phospho-D-glyceroyl phosphate (R01512, EC 2.7.2.3). Catalysed by phosphoglycerate kinase: CCO03_18395.
5. 3-Phospho-D-glyceroyl phosphate <=> D-Glyceraldehyde 3-phosphate. D-Glyceraldehyde 3-phosphate + Orthophosphate + NAD+ <=> 3-Phospho-D-glyceroyl phosphate + NADH + H+ (R01061, EC 1.2.1.12). Catalysed by glyceraldehyde 3-phosphate dehydrogenase (phosphorylating): CCO03_00035.
6. D-Glyceraldehyde 3-phosphate <=> Glycerone phosphate (R01015, EC 5.3.1.1). Catalysed by triosephosphate isomerase (TIM): CCO03_04980.
7. Glycerone phosphate + D-Glyceraldehyde 3-phosphate <=> D-Fructose 1,6-bisphosphate. D-Fructose 1,6-bisphosphate <=> Glycerone phosphate + D-Glyceraldehyde 3-phosphate (R01068, EC 4.1.2.13). Catalysed by fructose-bisphosphate aldolase, class I: CCO03_00975.
8. D-Fructose 1,6-bisphosphate <=> D-Fructose 6-phosphate. D-Fructose 1,6-bisphosphate + H2O <=> D-Fructose 6-phosphate + Orthophosphate (R00762, EC 3.1.3.11). Catalysed by fructose-1,6-bisphosphatase I: CCO03_14940.

[Reaction sequence 10]
1. ADP <=> dADP. dADP + Thioredoxin disulfide + H2O <=> Thioredoxin + ADP (R02017, EC 1.17.4.1). Catalysed by ribonucleoside-diphosphate reductase alpha chain: CCO03_10940, CCO03_17385; ribonucleoside-diphosphate reductase beta chain: CCO03_10935.
2. dADP <=> dATP. ATP + dADP <=> ADP + dATP (R01137, EC 2.7.4.6). Catalysed by nucleoside-diphosphate kinase: CCO03_13605.
3. New starting compound: GDP <=> dGDP. dGDP + Thioredoxin disulfide + H2O <=> GDP + Thioredoxin (R02019, EC 1.17.4.1). Catalysed by ribonucleoside-diphosphate reductase alpha chain: CCO03_10940, CCO03_17385; ribonucleoside-diphosphate reductase beta chain: CCO03_10935.
4. dGDP <=> dGTP. ATP + dGDP <=> ADP + dGTP (R01857, EC 2.7.4.6). Catalysed by nucleoside-diphosphate kinase: CCO03_13605.
5. New starting compound: CDP <=> dCDP. dCDP + Thioredoxin disulfide + H2O <=> Thioredoxin + CDP (R02024, EC 1.17.4.1). Catalysed by ribonucleoside-diphosphate reductase alpha chain: CCO03_10940, CCO03_17385; ribonucleoside-diphosphate reductase beta chain: CCO03_10935.
6. dCDP <=> dCTP. ATP + dCDP <=> ADP + dCTP (R02326, EC 2.7.4.6). Catalysed by nucleoside-diphosphate kinase: CCO03_13605.
7. New starting compound: UDP <=> dUDP. dUDP + Thioredoxin disulfide + H2O <=> Thioredoxin + UDP (R02018, EC 1.17.4.1). Catalysed by ribonucleoside-diphosphate reductase alpha chain: CCO03_10940, CCO03_17385; ribonucleoside-diphosphate reductase beta chain: CCO03_10935.
8. dUDP <=> dUTP. ATP + dUDP <=> ADP + dUTP (R02331, EC 2.7.4.6). Catalysed by nucleoside-diphosphate kinase: CCO03_13605.

[Reaction sequence 11]
1. Benzoate <=> (1R,6S)-1,6-Dihydroxycyclohexa-2,4-diene-1-carboxylate. Benzoate + NADH + H+ + Oxygen <=> (1R,6S)-1,6-Dihydroxycyclohexa-2,4-diene-1-carboxylate + NAD+ (R05621, EC 1.14.12.10). Catalysed by benzoate/toluate 1,2-dioxygenase subunit alpha: CCO03_07055; benzoate/toluate 1,2-dioxygenase subunit beta: CCO03_07060; benzoate/toluate 1,2-dioxygenase reductase component: CCO03_07065.
2. (1R,6S)-1,6-Dihydroxycyclohexa-2,4-diene-1-carboxylate <=> Catechol. (1R,6S)-1,6-Dihydroxycyclohexa-2,4-diene-1-carboxylate + NAD+ <=> Catechol + NADH + CO2 + H+ (R00813, EC 1.3.1.25). Catalysed by dihydroxycyclohexadiene carboxylate dehydrogenase: benD (CCO03_07070).
3. New starting compound: Toluate <=> cis-1,2-Dihydroxy-4-methylcyclohexa-3,5-diene-1-carboxylate. Toluate + Oxygen + NADH + H+ <=> cis-1,2-Dihydroxy-4-methylcyclohexa-3,5-diene-1-carboxylate + NAD+ (R05290, EC 1.14.12.-). Catalysed by benzoate/toluate 1,2-dioxygenase subunit alpha: CCO03_07055; benzoate/toluate 1,2-dioxygenase subunit beta: CCO03_07060; benzoate/toluate 1,2-dioxygenase reductase component: CCO03_07065.
4. cis-1,2-Dihydroxy-4-methylcyclohexa-3,5-diene-1-carboxylate <=> 4-Methylcatechol. cis-1,2-Dihydroxy-4-methylcyclohexa-3,5-diene-1-carboxylate + NAD+ <=> 4-Methylcatechol + CO2 + NADH + H+ (R05292, EC 1.3.1.67). Catalysed by dihydroxycyclohexadiene carboxylate dehydrogenase: benD.
5. New starting compound: o-Toluate <=> 1,2-Dihydroxy-6-methylcyclohexa-3,5-dienecarboxylate. o-Toluate + Oxygen + NADH + H+ <=> 1,2-Dihydroxy-6-methylcyclohexa-3,5-dienecarboxylate + NAD+ (R05428, EC 1.14.12.-). Catalysed by benzoate/toluate 1,2-dioxygenase subunit alpha: CCO03_07055; benzoate/toluate 1,2-dioxygenase subunit beta: CCO03_07060; benzoate/toluate 1,2-dioxygenase reductase component: CCO03_07065.
6. 1,2-Dihydroxy-6-methylcyclohexa-3,5-dienecarboxylate <=> 2,3-Dihydroxytoluene. 1,2-Dihydroxy-6-methylcyclohexa-3,5-dienecarboxylate + NAD+ <=> 2,3-Dihydroxytoluene + NADH + CO2 + H+ (R05314, EC 1.3.1.68). Catalysed by dihydroxycyclohexadiene carboxylate dehydrogenase: benD.
7. New starting compound: m-Methylbenzoate <=> 1,6-Dihydroxy-5-methylcyclohexa-2,4-dienecarboxylate. m-Methylbenzoate + NADH + Oxygen + H+ <=> 1,6-Dihydroxy-5-methylcyclohexa-2,4-dienecarboxylate + NAD+ (R05665, EC 1.14.12.-). Catalysed by benzoate/toluate 1,2-dioxygenase subunit alpha: CCO03_07055; benzoate/toluate 1,2-dioxygenase subunit beta: CCO03_07060; benzoate/toluate 1,2-dioxygenase reductase component: CCO03_07065.
8. 1,6-Dihydroxy-5-methylcyclohexa-2,4-dienecarboxylate <=> 2,3-Dihydroxytoluene. 1,6-Dihydroxy-5-methylcyclohexa-2,4-dienecarboxylate + NAD+ <=> 2,3-Dihydroxytoluene + CO2 + NADH + H+ (R05309, EC 1.3.1.-). Catalysed by dihydroxycyclohexadiene carboxylate dehydrogenase: benD.

[Reaction sequence 12]
1. GTP <=> Formamidopyrimidine nucleoside triphosphate. GTP + H2O <=> Formamidopyrimidine nucleoside triphosphate (R00428, EC 3.5.4.16). Catalysed by GTP cyclohydrolase IA: CCO03_13705.
2. Formamidopyrimidine nucleoside triphosphate <=> 2,5-Diaminopyrimidine nucleoside triphosphate. Formamidopyrimidine nucleoside triphosphate + H2O <=> 2,5-Diaminopyrimidine nucleoside triphosphate + Formate (R05046, EC 3.5.4.16). Catalysed by GTP cyclohydrolase IA: CCO03_13705.
3. 2,5-Diaminopyrimidine nucleoside triphosphate <=> 2,5-Diamino-6-(5'-triphosphoryl-3',4'-trihydroxy-2'-oxopentyl)-amino-4-oxopyrimidine (R05048, EC 3.5.4.16). Catalysed by GTP cyclohydrolase IA: CCO03_13705.
4. 2,5-Diamino-6-(5'-triphosphoryl-3',4'-trihydroxy-2'-oxopentyl)-amino-4-oxopyrimidine <=> 7,8-Dihydroneopterin 3'-triphosphate. 7,8-Dihydroneopterin 3'-triphosphate + H2O <=> 2,5-Diamino-6-(5'-triphosphoryl-3',4'-trihydroxy-2'-oxopentyl)-amino-4-oxopyrimidine (R04639, EC 3.5.4.16). Catalysed by GTP cyclohydrolase IA: CCO03_13705.
5. 7,8-Dihydroneopterin 3'-triphosphate <=> 6-Carboxy-5,6,7,8-tetrahydropterin. 7,8-Dihydroneopterin 3'-triphosphate + H2O <=> 6-Carboxy-5,6,7,8-tetrahydropterin + Acetaldehyde + Triphosphate (R09959, EC 4.1.2.50). Catalysed by 6-pyruvoyltetrahydropterin/6-carboxytetrahydropterin synthase: CCO03_14035.
6. 6-Carboxy-5,6,7,8-tetrahydropterin <=> 7-Carboxy-7-carbaguanine. 6-Carboxy-5,6,7,8-tetrahydropterin <=> 7-Carboxy-7-carbaguanine + Ammonia (R10002, EC 4.3.99.3). Catalysed by 7-carboxy-7-deazaguanine synthase: CCO03_14030.
7. 7-Carboxy-7-carbaguanine <=> 7-Cyano-7-carbaguanine. 2 ATP + Ammonia + 7-Carboxy-7-carbaguanine <=> 2 AMP + 2 Diphosphate + 7-Cyano-7-carbaguanine (R09978, EC 6.3.4.20). Catalysed by 7-cyano-7-deazaguanine synthase: CCO03_00115.
8. 7-Cyano-7-carbaguanine <=> 7-Aminomethyl-7-carbaguanine. 7-Aminomethyl-7-carbaguanine + 2 NADP+ <=> 7-Cyano-7-carbaguanine + 2 NADPH + 2 H+ (R07605, EC 1.7.1.13). Catalysed by 7-cyano-7-deazaguanine reductase: CCO03_12090.

[Reaction sequence 13]
1. Phosphoenolpyruvate + D-Erythrose 4-phosphate <=> 2-Dehydro-3-deoxy-D-arabino-heptonate 7-phosphate. Phosphoenolpyruvate + D-Erythrose 4-phosphate + H2O <=> 2-Dehydro-3-deoxy-D-arabino-heptonate 7-phosphate + Orthophosphate (R01826, EC 2.5.1.54). Catalysed by 3-deoxy-7-phosphoheptulonate synthase: CCO03_00255, CCO03_03140.
2. 2-Dehydro-3-deoxy-D-arabino-heptonate 7-phosphate <=> 3-Dehydroquinate. 2-Dehydro-3-deoxy-D-arabino-heptonate 7-phosphate <=> 3-Dehydroquinate + Orthophosphate (R03083, EC 4.2.3.4). Catalysed by 3-dehydroquinate synthase: CCO03_16155.
3. 3-Dehydroquinate <=> 3-Dehydroshikimate. 3-Dehydroquinate <=> 3-Dehydroshikimate + H2O (R03084, EC 4.2.1.10). Catalysed by 3-dehydroquinate dehydratase II: CCO03_06135.
4. 3-Dehydroshikimate <=> Shikimate. Shikimate + NADP+ <=> 3-Dehydroshikimate + NADPH + H+ (R02413, EC 1.1.1.25). Catalysed by shikimate dehydrogenase: CCO03_03065.
5. Shikimate <=> Shikimate 3-phosphate. ATP + Shikimate <=> ADP + Shikimate 3-phosphate (R02412, EC 2.7.1.71). Catalysed by shikimate kinase: CCO03_16160.
6. Shikimate 3-phosphate <=> 5-O-(1-Carboxyvinyl)-3-phosphoshikimate. Phosphoenolpyruvate + Shikimate 3-phosphate <=> Orthophosphate + 5-O-(1-Carboxyvinyl)-3-phosphoshikimate (R03460, EC 2.5.1.19). Catalysed by 3-phosphoshikimate 1-carboxyvinyltransferase: CCO03_17225.
7. 5-O-(1-Carboxyvinyl)-3-phosphoshikimate <=> Chorismate. 5-O-(1-Carboxyvinyl)-3-phosphoshikimate <=> Chorismate + Orthophosphate (R01714, EC 4.2.3.5). Catalysed by chorismate synthase: CCO03_08960.

[Reaction sequence 14]
1. Oxaloacetate + Acetyl-CoA <=> Citrate. Citrate + CoA <=> Acetyl-CoA + H2O + Oxaloacetate (R00351, EC 2.3.3.1). Catalysed by citrate synthase: CCO03_12970, CCO03_15180.
2. Citrate <=> Isocitrate. Citrate <=> cis-Aconitate + H2O (R01325, EC 4.2.1.3). Catalysed by aconitate hydratase: acnA (CCO03_14095); aconitate hydratase 2 / 2-methylisocitrate dehydratase: CCO03_12920. Then: Isocitrate <=> cis-Aconitate + H2O (R01900, EC 4.2.1.3). Catalysed by aconitate hydratase: acnA; aconitate hydratase 2 / 2-methylisocitrate dehydratase: CCO03_12920. Alternatively: Citrate <=> Isocitrate (R01324, EC 4.2.1.3). Catalysed by aconitate hydratase: acnA; aconitate hydratase 2 / 2-methylisocitrate dehydratase: CCO03_12920.
3. Isocitrate <=> 2-Oxoglutarate. Isocitrate + NADP+ <=> Oxalosuccinate + NADPH + H+ (R01899, EC 1.1.1.42). Catalysed by isocitrate dehydrogenase: CCO03_13890. Then: Oxalosuccinate <=> 2-Oxoglutarate + CO2 (R00268, EC 1.1.1.42). Catalysed by isocitrate dehydrogenase: CCO03_13890. Alternatively: Isocitrate + NADP+ <=> 2-Oxoglutarate + CO2 + NADPH + H+ (R00267, EC 1.1.1.42). Catalysed by isocitrate dehydrogenase: CCO03_13890.

[Reaction sequence 15]
1. D-Fructose 6-phosphate <=> D-Glucosamine 6-phosphate. L-Glutamine + D-Fructose 6-phosphate <=> L-Glutamate + D-Glucosamine 6-phosphate (R00768, EC 2.6.1.16). Catalysed by glutamine---fructose-6-phosphate transaminase (isomerizing): CCO03_05270.
2. D-Glucosamine 6-phosphate <=> alpha-D-Glucosamine 1-phosphate. alpha-D-Glucosamine 1-phosphate <=> D-Glucosamine 6-phosphate (R02060, EC 5.4.2.10). Catalysed by phosphoglucosamine mutase: CCO03_10125.
3. alpha-D-Glucosamine 1-phosphate <=> N-Acetyl-alpha-D-glucosamine 1-phosphate. Acetyl-CoA + alpha-D-Glucosamine 1-phosphate <=> CoA + N-Acetyl-alpha-D-glucosamine 1-phosphate (R05332, EC 2.3.1.157). Catalysed by bifunctional UDP-N-acetylglucosamine pyrophosphorylase / glucosamine-1-phosphate N-acetyltransferase: CCO03_17420.
4. N-Acetyl-alpha-D-glucosamine 1-phosphate <=> UDP-N-acetyl-alpha-D-glucosamine. UTP + N-Acetyl-alpha-D-glucosamine 1-phosphate <=> Diphosphate + UDP-N-acetyl-alpha-D-glucosamine (R00416, EC 2.7.7.23). Catalysed by bifunctional UDP-N-acetylglucosamine pyrophosphorylase / glucosamine-1-phosphate N-acetyltransferase: CCO03_17420.
5. UDP-N-acetyl-alpha-D-glucosamine <=> UDP-N-acetyl-3-(1-carboxyvinyl)-D-glucosamine. Phosphoenolpyruvate + UDP-N-acetyl-alpha-D-glucosamine <=> UDP-N-acetyl-3-(1-carboxyvinyl)-D-glucosamine + Orthophosphate (R00660, EC 2.5.1.7). Catalysed by UDP-N-acetylglucosamine 1-carboxyvinyltransferase: CCO03_03655.
6. UDP-N-acetyl-3-(1-carboxyvinyl)-D-glucosamine <=> UDP-N-acetylmuramate. UDP-N-acetylmuramate + NAD+ <=> UDP-N-acetyl-3-(1-carboxyvinyl)-D-glucosamine + NADH + H+ (R03191, EC 1.3.1.98). Catalysed by UDP-N-acetylmuramate dehydrogenase: CCO03_17430. Alternatively: UDP-N-acetylmuramate + NADP+ <=> UDP-N-acetyl-3-(1-carboxyvinyl)-D-glucosamine + NADPH + H+ (R03192, EC 1.3.1.98). Catalysed by UDP-N-acetylmuramate dehydrogenase: CCO03_17430.

[Reaction sequence 16]
1. Chorismate <=> Anthranilate. Chorismate + Ammonia <=> Anthranilate + Pyruvate + H2O (R00985, EC 4.1.3.27). Catalysed by anthranilate synthase component I: CCO03_02670; anthranilate synthase component II: CCO03_02675. Alternatively: Chorismate + L-Glutamine <=> Anthranilate + Pyruvate + L-Glutamate (R00986, EC 4.1.3.27). Catalysed by anthranilate synthase component I: CCO03_02670; anthranilate synthase component II: CCO03_02675.
2. Anthranilate <=> N-(5-Phospho-D-ribosyl)anthranilate. N-(5-Phospho-D-ribosyl)anthranilate + Diphosphate <=> Anthranilate + 5-Phospho-alpha-D-ribose 1-diphosphate (R01073, EC 2.4.2.18). Catalysed by anthranilate phosphoribosyltransferase: CCO03_02685.
3. N-(5-Phospho-D-ribosyl)anthranilate <=> 1-(2-Carboxyphenylamino)-1-deoxy-D-ribulose 5-phosphate (R03509, EC 5.3.1.24). Catalysed by phosphoribosylanthranilate isomerase: CCO03_14310.
4. 1-(2-Carboxyphenylamino)-1-deoxy-D-ribulose 5-phosphate <=> Indoleglycerol phosphate. 1-(2-Carboxyphenylamino)-1-deoxy-D-ribulose 5-phosphate <=> Indoleglycerol phosphate + CO2 + H2O (R03508, EC 4.1.1.48). Catalysed by indole-3-glycerol phosphate synthase: trpC (CCO03_19245).
5. Indoleglycerol phosphate <=> L-Tryptophan. L-Serine + Indoleglycerol phosphate <=> L-Tryptophan + D-Glyceraldehyde 3-phosphate + H2O (R02722, EC 4.2.1.20). Catalysed by tryptophan synthase alpha chain: CCO03_03970, CCO03_14320; tryptophan synthase beta chain: CCO03_06675, CCO03_14315.

[Reaction sequence 17]
1. Acetyl-CoA + Oxaloacetate <=> Citrate. Reaction R00351 (CCO03_12970, CCO03_15180), as in step 1 of reaction sequence 14.
2. Citrate <=> cis-Aconitate. Reaction R01325 (acnA, CCO03_12920), as in step 2 of reaction sequence 14.
3. cis-Aconitate <=> Isocitrate. Reaction R01900 (acnA, CCO03_12920), as in step 2 of reaction sequence 14.
4. Isocitrate <=> Glyoxylate. Isocitrate <=> Succinate + Glyoxylate (R00479, EC 4.1.3.1). Catalysed by isocitrate/methylisocitrate lyase: CCO03_05480.
5. Acetyl-CoA + Glyoxylate <=> (S)-Malate. (S)-Malate + CoA <=> Acetyl-CoA + H2O + Glyoxylate (R00472, EC 2.3.3.9). Catalysed by malate synthase: CCO03_01190.
6. (S)-Malate <=> Oxaloacetate. (S)-Malate + NAD+ <=> Oxaloacetate + NADH + H+ (R00342, EC 1.1.1.37). Catalysed by malate dehydrogenase: CCO03_12935.

[Reaction sequence 18]
1. L-Aspartate <=> 4-Phospho-L-aspartate. Reaction R00480 (CCO03_13385), as in step 1 of reaction sequence 5.
2. 4-Phospho-L-aspartate <=> L-Aspartate 4-semialdehyde. Reaction R02291 (CCO03_14290), as in step 2 of reaction sequence 5.
3. L-Aspartate 4-semialdehyde <=> L-Homoserine. L-Homoserine + NAD+ <=> L-Aspartate 4-semialdehyde + NADH + H+ (R01773, EC 1.1.1.3). Catalysed by homoserine dehydrogenase: CCO03_09145. Alternatively: L-Homoserine + NADP+ <=> L-Aspartate 4-semialdehyde + NADPH + H+ (R01775, EC 1.1.1.3). Catalysed by homoserine dehydrogenase: CCO03_09145.
4. L-Homoserine <=> O-Phospho-L-homoserine. ATP + L-Homoserine <=> ADP + O-Phospho-L-homoserine (R01771, EC 2.7.1.39). Catalysed by homoserine kinase type II: CCO03_13025.
5. O-Phospho-L-homoserine <=> L-Threonine. O-Phospho-L-homoserine + H2O <=> L-Threonine + Orthophosphate (R01466, EC 4.2.3.1). Catalysed by threonine synthase: CCO03_09150.

[Reaction sequence 19]
1. UDP <=> dUDP. Reaction R02018 (CCO03_10940, CCO03_17385, CCO03_10935), as in step 7 of reaction sequence 10.
2. dUDP <=> dUTP. Reaction R02331 (CCO03_13605), as in step 8 of reaction sequence 10.
3. dUTP <=> dUMP. dUTP + H2O <=> dUMP + Diphosphate (R02100, EC 3.6.1.23). Catalysed by dUTP diphosphatase: CCO03_13245.
4. dUMP <=> dTMP. dUMP + 5,10-Methylenetetrahydrofolate <=> Dihydrofolate + dTMP (R02101, EC 2.1.1.45). Catalysed by thymidylate synthase: CCO03_05470.
5. dTMP <=> dTDP. ATP + dTMP <=> ADP + dTDP (R02094, EC 2.7.4.9). Catalysed by dTMP kinase: CCO03_12830.
6. dTDP <=> dTTP. ATP + dTDP <=> ADP + dTTP (R02093, EC 2.7.4.6). Catalysed by nucleoside-diphosphate kinase: CCO03_13605.

[Reaction sequence 20]
1. L-Glutamate <=> N-Acetyl-L-glutamate. Acetyl-CoA + L-Glutamate <=> CoA + N-Acetyl-L-glutamate (R00259, EC 2.3.1.1). Catalysed by glutamate N-acetyltransferase / amino-acid N-acetyltransferase: CCO03_15815; amino-acid N-acetyltransferase: CCO03_13360.
2. N-Acetyl-L-glutamate <=> N-Acetyl-L-glutamate 5-phosphate. ATP + N-Acetyl-L-glutamate <=> ADP + N-Acetyl-L-glutamate 5-phosphate (R02649, EC 2.7.2.8). Catalysed by acetylglutamate kinase: CCO03_17810.
3. N-Acetyl-L-glutamate 5-phosphate <=> N-Acetyl-L-glutamate 5-semialdehyde. N-Acetyl-L-glutamate 5-semialdehyde + Orthophosphate + NADP+ <=> N-Acetyl-L-glutamate 5-phosphate + NADPH + H+ (R03443, EC 1.2.1.38). Catalysed by N-acetyl-gamma-glutamyl-phosphate reductase: CCO03_00285.
4. N-Acetyl-L-glutamate 5-semialdehyde <=> N-Acetylornithine. N-Acetylornithine + 2-Oxoglutarate <=> N-Acetyl-L-glutamate 5-semialdehyde + L-Glutamate (R02283, EC 2.6.1.11). Catalysed by acetylornithine/N-succinyldiaminopimelate aminotransferase: CCO03_03965, CCO03_04125.
5. N-Acetylornithine <=> L-Ornithine. N-Acetylornithine + L-Glutamate <=> L-Ornithine + N-Acetyl-L-glutamate (R02282, EC 2.3.1.35). Catalysed by glutamate N-acetyltransferase / amino-acid N-acetyltransferase: CCO03_15815.

[Reaction sequence 21]
1. IMP <=> Xanthosine 5'-phosphate. IMP + NAD+ + H2O <=> Xanthosine 5'-phosphate + NADH + H+ (R01130, EC 1.1.1.205). Catalysed by IMP dehydrogenase: CCO03_10855.
2. Xanthosine 5'-phosphate <=> GMP. ATP + Xanthosine 5'-phosphate + Ammonia <=> AMP + Diphosphate + GMP (R01230, EC 6.3.5.2). Catalysed by GMP synthase (glutamine-hydrolysing): CCO03_03955, CCO03_10850. Alternatively: ATP + Xanthosine 5'-phosphate + L-Glutamine + H2O <=> AMP + Diphosphate + GMP + L-Glutamate (R01231, EC 6.3.5.2). Catalysed by GMP synthase (glutamine-hydrolysing): CCO03_03955, CCO03_10850.
3. GMP <=> GDP. ATP + GMP <=> ADP + GDP (R00332, EC 2.7.4.8). Catalysed by guanylate kinase: CCO03_13915.
4. GDP <=> GTP. ATP + GDP <=> ADP + GTP (R00330, EC 2.7.4.6). Catalysed by nucleoside-diphosphate kinase: CCO03_13605.

[Reaction sequence 22]
1. UMP <=> UDP. ATP + UMP <=> ADP + UDP (R00158, EC 2.7.4.22). Catalysed by uridylate kinase: CCO03_14835.
2. UDP <=> UTP. ATP + UDP <=> ADP + UTP (R00156, EC 2.7.4.6). Catalysed by nucleoside-diphosphate kinase: CCO03_13605.
3. UTP <=> CTP. ATP + UTP + Ammonia <=> ADP + Orthophosphate + CTP (R00571, EC 6.3.4.2). Catalysed by CTP synthase: pyrG (CCO03_11150). Alternatively: ATP + UTP + L-Glutamine + H2O <=> ADP + Orthophosphate + CTP + L-Glutamate (R00573, EC 6.3.4.2). Catalysed by CTP synthase: pyrG.
4. CTP <=> CDP. ATP + CDP <=> ADP + CTP (R00570, EC 2.7.4.6). Catalysed by nucleoside-diphosphate kinase: CCO03_13605.

[Reaction sequence 23]
1. L-Aspartate <=> 4-Phospho-L-aspartate. Reaction R00480 (CCO03_13385), as in step 1 of reaction sequence 5.
2. 4-Phospho-L-aspartate <=> L-Aspartate 4-semialdehyde. Reaction R02291 (CCO03_14290), as in step 2 of reaction sequence 5.
3. L-Aspartate 4-semialdehyde <=> L-2,4-Diaminobutanoate. L-Glutamate + L-Aspartate 4-semialdehyde <=> 2-Oxoglutarate + L-2,4-Diaminobutanoate (R06977, EC 2.6.1.76). Catalysed by diaminobutyrate-2-oxoglutarate transaminase: CCO03_13315.
4. L-2,4-Diaminobutanoate <=> N(gamma)-Acetyldiaminobutyrate. L-2,4-Diaminobutanoate + Acetyl-CoA <=> N(gamma)-Acetyldiaminobutyrate + CoA (R06978, EC 2.3.1.178). Catalysed by L-2,4-diaminobutyric acid acetyltransferase: CCO03_13320.
5. N(gamma)-Acetyldiaminobutyrate <=> Ectoine. N(gamma)-Acetyldiaminobutyrate <=> H2O + Ectoine (R06979, EC 4.2.1.108). Catalysed by L-ectoine synthase: ectC (CCO03_13310).

[Reaction sequence 24]
1. L-Valine <=> 3-Methyl-2-oxobutanoic acid. Reaction R01214 (CCO03_19035), as in step 5 of reaction sequence 3.
2. 3-Methyl-2-oxobutanoic acid <=> 2-Dehydropantoate. 5,10-Methylenetetrahydrofolate + 3-Methyl-2-oxobutanoic acid + H2O <=> Tetrahydrofolate + 2-Dehydropantoate (R01226, EC 2.1.2.11). Catalysed by 3-methyl-2-oxobutanoate hydroxymethyltransferase: CCO03_07335.
3. 2-Dehydropantoate <=> (R)-Pantoate. (R)-Pantoate + NADP+ <=> 2-Dehydropantoate + NADPH + H+ (R02472, EC 1.1.1.169). Catalysed by 2-dehydropantoate 2-reductase: CCO03_03060, CCO03_11145.
4. New starting compound: L-Aspartate <=> beta-Alanine. L-Aspartate <=> beta-Alanine + CO2 (R00489, EC 4.1.1.11). Catalysed by aspartate 1-decarboxylase: CCO03_11485.
5. (R)-Pantoate + beta-Alanine <=> Pantothenate. ATP + (R)-Pantoate + beta-Alanine <=> AMP + Diphosphate + Pantothenate (R02473, EC 6.3.2.1). Catalysed by pantoate--beta-alanine ligase: CCO03_15340.

[Reaction sequence 25]
1. D-Fructose 6-phosphate + D-Glyceraldehyde 3-phosphate <=> D-Erythrose 4-phosphate + D-Xylulose 5-phosphate (R01067, EC 2.2.1.1). Catalysed by transketolase: CCO03_01205.
2. D-Erythrose 4-phosphate + D-Fructose 6-phosphate <=> Sedoheptulose 7-phosphate + D-Glyceraldehyde 3-phosphate. Sedoheptulose 7-phosphate + D-Glyceraldehyde 3-phosphate <=> D-Erythrose 4-phosphate + D-Fructose 6-phosphate (R08575, EC 2.2.1.2). Catalysed by transaldolase: CCO03_17510.
3. Sedoheptulose 7-phosphate + D-Glyceraldehyde 3-phosphate <=> D-Ribose 5-phosphate + D-Xylulose 5-phosphate (R01641, EC 2.2.1.1). Catalysed by transketolase: CCO03_01205.
4. D-Xylulose 5-phosphate <=> D-Ribulose 5-phosphate. D-Ribulose 5-phosphate <=> D-Xylulose 5-phosphate (R01529, EC 5.1.3.1). Catalysed by ribulose-phosphate 3-epimerase: CCO03_02555.
5. D-Ribulose 5-phosphate <=> D-Ribose 5-phosphate. D-Ribose 5-phosphate <=> D-Ribulose 5-phosphate (R01056, EC 5.3.1.6). Catalysed by ribose 5-phosphate isomerase A: CCO03_06155.

This pathway is Metabolic pathways - Comamonas serinivorans.
KEGG pathway cser01100
